Pyruvate metabolism in Bifidobacterium breve CECT 7263
Subsystem of AGORA2 Bifidobacterium breve CECT 7263, a genome-scale metabolic model of Bifidobacterium breve CECT 7263, version 2.01. It holds 17 reactions and 27 genes.

1. aldehyde dehydrogenase (aminoacetaldehyde, nad[c]), EC 1.2.1.3
   Aminoacetaldehyde + H2O + NAD+ <=> Glycine + 2 H+ + NADH  (cytosol)
   Genes: WP_003831927.1 or CECT7263_RS05030
   MetaNetX MNXR27865

2. acetaldehyde dehydrogenase (acetylating), EC 1.2.1.10
   Acetaldehyde + CoA + NAD+ <=> Acetyl-CoA + H+ + NADH  (cytosol)
   Genes: CECT7263_RS07100
   MetaNetX MNXR353

3. Acetyl-CoA:carbon-dioxide ligase (ADP-forming), EC 6.4.1.2
   Acetyl-CoA + Carboxybiotin-carboxyl-carrier protein => Holocarboxylase (biotin covalent bound to Lys residue of apoC) + Malonyl-CoA  (cytosol)
   Genes: CECT7263_RS06700 and CECT7263_RS06700
   MetaNetX MNXR48676

4. phosphotransacetylase, EC 2.3.1.8
   Acetyl-CoA + phosphate <=> Acetyl phosphate + CoA  (cytosol)
   Genes: WP_015438676.1 or CECT7263_RS05265
   MetaNetX MNXR4502

5. acetate kinase, EC 2.7.2.1
   Acetate + ATP <=> Acetyl phosphate + ADP  (cytosol)
   Genes: WP_003828955.1 or CECT7263_RS05270
   MetaNetX MNXR390

6. acylphosphatase (2), EC 3.6.1.7
   Acetyl phosphate + H2O => Acetate + H+ + phosphate  (cytosol)
   Genes: CECT7263_RS04650
   MetaNetX MNXR461

7. (R)-Acetoin racemase
   (R)-Acetoin <=> (S)-Acetoin  (cytosol)
   Genes: CECT7263_RS05675 or CECT7263_RS0109535 or WP_003831817.1

8. (S)-alpha-hydroxyglutarate dehydrogenase
   NAD+ + (S)-2-Hydroxyglutarate <=> 2-Oxoglutarate + H+ + NADH  (cytosol)
   Genes: CECT7263_RS07170

9. 2-Oxogluterate synthase, EC 1.2.4.2, 1.8.1.4, 2.3.1.61
   CO2 + NADH + Succinyl-CoA => 2-Oxoglutarate + CoA + NAD+  (cytosol)
   Genes: CECT7263_RS08160
   MetaNetX MNXR595

10. alcohol dehydrogenase (glycerol), EC 1.1.1.1
   D-Glyceraldehyde + H+ + NADH <=> Glycerol + NAD+  (cytosol)
   Genes: WP_003829871.1 or CECT7263_RS07100 or WP_032739416.1
   MetaNetX MNXR68334

11. alcohol dehydrogenase (butanol), EC 1.1.1.-
   butanol + NAD+ <=> Butanal + H+ + NADH  (cytosol)
   Genes: unknown gene and CECT7263_RS00530
   MetaNetX MNXR15352

12. Lactaldehyde reductase (glycolaldehyde)
   glycolaldehyde + H+ + NADH <=> 1,2-Ethanediol + NAD+  (cytosol)
   Genes: CECT7263_RS02410 or WP_014484170.1
   MetaNetX MNXR14888

13. L-Lactate dehydrogenase, irreversible
   2 Ferricytochrome c + L-lactate => 2 Ferrocytochrome C + 2 H+ + Pyruvate  (cytosol)
   Genes: WP_003830428.1 or WP_003831847.1 or CECT7263_RS04585 or CECT7263_RS05435

14. pyruvate formate lyase, EC 2.3.1.54
   CoA + Pyruvate => Acetyl-CoA + Formate  (cytosol)
   Genes: CECT7263_RS00320 or CECT7263_RS00325
   MetaNetX MNXR4175

15. L-Lactate dehydrogenase (ubiquinone), EC 1.1.2.3
   L-lactate + Ubiquinone-8 => Pyruvate + Ubiquinol-8  (cytosol)
   Genes: CECT7263_RS05435 or CECT7263_RS04585 or WP_003831847.1 or WP_003830428.1
   MetaNetX MNXR55668

16. L-Lactate dehydrogenase (menaquinone), EC 1.1.2.3
   L-lactate + Menaquinone 8 => Menaquinol 8 + Pyruvate  (cytosol)
   Genes: WP_003831847.1 or CECT7263_RS05435 or CECT7263_RS04585 or WP_003830428.1
   MetaNetX MNXR69304

17. phosphoenolpyruvate carboxylase, reversible, EC 4.1.1.31
   H+ + Oxaloacetate + phosphate <=> CO2 + H2O + Phosphoenolpyruvate  (cytosol)
   Genes: CECT7263_RS01255 or WP_003833149.1
   MetaNetX MNXR4381

Genes: WP_003831927.1, CECT7263_RS05030, CECT7263_RS07100, CECT7263_RS06700, WP_003828955.1, CECT7263_RS05270, CECT7263_RS05675, CECT7263_RS0109535, WP_003831817.1, CECT7263_RS04650, CECT7263_RS07170, CECT7263_RS08160, WP_003829871.1, WP_032739416.1, CECT7263_RS00530, CECT7263_RS02410, WP_014484170.1, WP_003830428.1, WP_003831847.1, CECT7263_RS04585, CECT7263_RS05435, CECT7263_RS00320, CECT7263_RS00325, CECT7263_RS01255, WP_003833149.1, WP_015438676.1, CECT7263_RS05265